One subsystem of KBase model GCF_001606005.1, a genome-scale metabolic model of Brevibacterium linens: 7 reactions and 8 genes.
The model file names no subsystems; reactions are grouped by the subsystem or pathway that their identifiers have in BiGG, VMH, KEGG or MetaCyc, so a group may be only a fragment of its pathway.

1. D-erythrose 4-phosphate:NAD+ oxidoreductase, EC 1.2.1.72
   H2O + NAD + D-Erythrose4-phosphate → NADH + 2 H+ + 4-Phosphoerythronate  (cytosol)
   Genes: A2T55_RS15580 and A2T55_RS09665

2. Pyridoxamine-5'-phosphate:oxygen oxidoreductase (deaminating), EC 1.4.3.5
   H2O + O2 + Pyridoxamine phosphate → NH3 + Pyridoxal phosphate + H2O2  (cytosol)
   Genes: A2T55_RS14635

3. NAD-dependent threonine 4-phosphate dehydrogenase, EC 1.1.1.262
   NAD + 4-(Phosphonooxy)-threonine ⇌ NADH + H+ + 2-Amino-3-oxo-4-phosphonooxybutyrate  (cytosol)
   Genes: A2T55_RS06665

4. O-Phospho-4-hydroxy-L-threonine phospho-lyase (adding water), EC 4.2.3.1
   H2O + 4-(Phosphonooxy)-threonine → Phosphate + 4-Hydroxy-L-threonine  (cytosol)
   Genes: A2T55_RS08150

5. Pyridoxal 5-phosphate synthase
   L-Glutamine + Glyceraldehyde3-phosphate + D-Ribulose5-phosphate → 3 H2O + Phosphate + Pyridoxal phosphate + L-Glutamate + H+  (cytosol)
   Genes: A2T55_RS07755 or A2T55_RS07760

6. O-Phospho-4-hydroxy-L-threonine:2-oxoglutarate aminotransferase, EC 2.6.1.52
   2-Oxoglutarate + 4-(Phosphonooxy)-threonine ⇌ L-Glutamate + 2-Oxo-3-hydroxy-4-phosphobutanoate  (cytosol)
   Genes: A2T55_RS14640

7. Pyridoxine 5-phosphate:oxygen oxidoreductase (deaminating), EC 1.4.3.5
   O2 + Pyridoxine phosphate → Pyridoxal phosphate + H2O2  (cytosol)
   Genes: A2T55_RS14635

Genes: A2T55_RS15580, A2T55_RS09665, A2T55_RS14635, A2T55_RS06665, A2T55_RS08150, A2T55_RS07755, A2T55_RS07760, A2T55_RS14640

Subsystem: Vitamin B6 metabolism